Fatty acid oxidation in Homo sapiens (part 3 of 3)
Subsystem of blankName (saracardoso/Metabolic_Models), a genome-scale metabolic model of Homo sapiens. It holds 455 reactions and 65 genes.

reaction | equation | compartment | EC | gene rule | PMID
RE3173R | H+ + NADPH + trans,cis,cis,cis,cis-2,12,15,18,21-tetracosapentaenoyl-CoA <-> 12,15,18,21-tetracosatetraenoyl-CoA + NADP+ | endoplasmic reticulum | - | ELOVL1 | 10970790
RE3120R | (5Z,8Z,11Z,14Z,17Z)-eicosapentaenoyl-CoA + H+ + malonyl-CoA -> CO2 + CoA + 3-oxo-docosa-7,10,13,16,19-all-cis-pentaenoyl-CoA | endoplasmic reticulum | 1.2.1.48 | ELOVL5 or ELOVL1 or ELOVL6 or ELOVL2 | 10970790
RE3121R | H+ + NADPH + 3-oxo-docosa-7,10,13,16,19-all-cis-pentaenoyl-CoA <-> NADP+ + 3(S)-hydroxy-docosa-7,10,13,16,19-all-cis-pentaenoyl-CoA | endoplasmic reticulum | 6.2.1.24 | ELOVL1 | 10970790
RE3122R | 3(S)-hydroxy-docosa-7,10,13,16,19-all-cis-pentaenoyl-CoA <-> H2O + 2-trans-7,10,13,16,19-all-cis-docosahexaenoyl-CoA | endoplasmic reticulum | 1.2.1.48 | ELOVL1 | 10970790
RE3119R | H+ + NADPH + 2-trans-7,10,13,16,19-all-cis-docosahexaenoyl-CoA <-> (7Z,10Z,13Z,16Z,19Z)-docosapentaenoyl-CoA + NADP+ | endoplasmic reticulum | 1.14.11.18 | ELOVL1 | 10970790
RE3147C | (4Z,7Z,10Z,13Z,16Z,19Z)-docosahexaenoyl-CoA + 3 H+ + NADPH <-> (7Z,10Z,13Z,16Z)-docosatetraenoyl-CoA + NADP+ | cytosol | - | - | 10970790
RE3148C | (7Z,10Z,13Z,16Z)-docosatetraenoyl-CoA + malonyl-CoA -> 3-oxo-tetracosa-9,12,15,18,21-all-cis-pentaenoyl-CoA + CO2 + CoA + H+ | cytosol | - | ELOVL5 or ELOVL4 or ELOVL6 or ELOVL2 | 10970790 Closed in the default model.
RE3147R | (4Z,7Z,10Z,13Z,16Z,19Z)-docosahexaenoyl-CoA + 3 H+ + NADPH <-> (7Z,10Z,13Z,16Z)-docosatetraenoyl-CoA + NADP+ | endoplasmic reticulum | - | ELOVL1 | 10970790
RE3161R | H+ + linoleoyl-CoA + malonyl-CoA -> CO2 + CoA + 3-oxoeicosa-cis,cis-11,14-dienoyl-CoA | endoplasmic reticulum | - | ELOVL5 or ELOVL1 or ELOVL6 or ELOVL2 | 10970790
RE3162R | H+ + NADPH + 3-oxoeicosa-cis,cis-11,14-dienoyl-CoA <-> NADP+ + (3S)-hydroxy-eicosa-cis,cis-11,14-dienoyl-CoA | endoplasmic reticulum | - | ELOVL1 | 10970790
RE3163R | (3S)-hydroxy-eicosa-cis,cis-11,14-dienoyl-CoA <-> H2O + trans,cis,cis-2,11,14-eicosatrienoyl-CoA | endoplasmic reticulum | - | ELOVL1 | 10970790
RE3164R | H+ + NADPH + trans,cis,cis-2,11,14-eicosatrienoyl-CoA <-> (11Z,14Z)-eicosadienoyl-CoA + NADP+ | endoplasmic reticulum | - | ELOVL1 | 10970790
RE3165R | dihomo-gamma-linolenoyl-CoA + H+ + malonyl-CoA -> CO2 + CoA + 3-oxo-docosa-cis,cis,cis-10,13,16-trienoyl-CoA | endoplasmic reticulum | - | ELOVL5 or ELOVL1 or ELOVL6 or ELOVL2 | 10970790
RE3166R | H+ + NADPH + 3-oxo-docosa-cis,cis,cis-10,13,16-trienoyl-CoA <-> NADP+ + 3(S)-hydroxy-10,13,16-all-cis-docosatrienoyl-CoA | endoplasmic reticulum | 6.2.1.3 | ELOVL1 | 10970790
RE3167R | 3(S)-hydroxy-10,13,16-all-cis-docosatrienoyl-CoA <-> H2O + trans,cis,cis,cis-2,10,13,16-docosatetraenoyl-CoA | endoplasmic reticulum | 1.3.1.70 | ELOVL1 | 10970790
RE3168R | H+ + NADPH + trans,cis,cis,cis-2,10,13,16-docosatetraenoyl-CoA <-> 10,13,16-docosatrienoyl-CoA + NADP+ | endoplasmic reticulum | 2.3.1.16 | ELOVL1 | 10970790
Transport of 2-Methylcrotonoyl Coenzyme A into Cytosol | tiglyl-CoA [mitochondria] <-> tiglyl-CoA [cytosol] | several | - | DBI | 20511713, 11859412, 16908521, 8001684
Transport of (R)-3-Hydroxybutanoyl Coenzyme A into Cytosol | (R)-3-hydroxybutanoyl-CoA [mitochondria] <-> (R)-3-hydroxybutanoyl-CoA [cytosol] | several | - | DBI | 20511713, 11859412, 16908521, 8001684
Transport of Decenoyl Carnitine into Extra Cellular Space | Decenoyl Carnitine [cytosol] -> Decenoyl Carnitine [extracellular] | several | - | - | 19720082 Closed in the default model.
Transport of Butyryl Carnitine into the Extra Cellular Space | O-butanoylcarnitine [cytosol] -> O-butanoylcarnitine [extracellular] | several | 1.1.1.62 | - | 19720082 Closed in the default model.
Transport of Octenoyl Carnitine into the Extra Cellular Space | Octenoyl Carnitine [cytosol] -> Octenoyl Carnitine [extracellular] | several | - | - | 12828998 Closed in the default model.
Transport of Octanoyl Carnitine into the Extra Cellular Space | L-octanoylcarnitine [cytosol] -> L-octanoylcarnitine [extracellular] | several | - | - | 19720082
Transport of Decanoate (N-C10:0) into the E.R. by Diffusion | decanoic acid [cytosol] <-> decanoic acid [endoplasmic reticulum] | several | - | - | 20086080, 16829065, 19801636, 10446294
Fatty Acid Omega Oxidation (Mc10->W-Ohmc10), Endoplasmatic Reticulum | H+ + NADPH + O2 + decanoic acid -> H2O + NADP+ + W-Hydroxydecanoicacid | endoplasmic reticulum | - | CYP4F2 and CYP4F3 | -
Transport of W-Hydroxydecanoic Acid by Diffusion | W-Hydroxydecanoicacid [endoplasmic reticulum] <-> W-Hydroxydecanoicacid [cytosol] | several | - | - | 10331655, 11478366
Fatty Acid Omega Oxidation (W-Ohmc10->Dc10) | H2O + 2 NAD+ + W-Hydroxydecanoicacid -> 3 H+ + 2 NADH + Sebacicacid | cytosol | - | ALDH3A2 and ADH5 | -
Activation of Sebacic Acidd | ATP + CoA + Sebacicacid -> AMP + PPi + Sebacoyl Coenzyme A | cytosol | - | - | 16103133 Closed in the default model.
Transport of Sebacic Acid into Cytosol (Diffusion) | Sebacicacid [peroxisome] <-> Sebacicacid [cytosol] | several | - | - | 20086080, 16829065, 19801636, 10446294
Transport of Dodecenoyl Carnitine into Extra Cellular Space | Dodecenoyl Carnitine [cytosol] -> Dodecenoyl Carnitine [extracellular] | several | - | - | 20026021 Closed in the default model.
Transport of Decadienoyl Carnitine into the Extra Cellular Space | Decadienoyl Carnitine [cytosol] -> Decadienoyl Carnitine [extracellular] | several | - | - | 21215187 Closed in the default model.
Absorption Or Uptake of 13-Docosenoic Acid into Cells | ATP [cytosol] + cis-erucic acid [extracellular] + CoA [cytosol] -> AMP [cytosol] + PPi [cytosol] + 13-Docosenoyl Coenzyme A [cytosol] | several | - | SLC27A5 or SLC27A6 or SLC27A1 or SLC27A2 or SLC27A3 or SLC27A4 | 16868315, 17901542, 16357361, 17495600
Transport of Docosanoic Acid by Diffusion | behenic acid [cytosol] <-> behenic acid [endoplasmic reticulum] | several | - | - | 10331655, 11478365
Fatty Acid Omega Oxidation by Hydroxylases (C22->C22Dc), Endoplasmatic Reticulum | behenic acid + 2 H+ + 3 NADPH + 3 O2 -> 4 H2O + 3 NADP+ + Docosanedioicacid | endoplasmic reticulum | - | CYP4F2 and CYP4F3 | 15716582, 19783438 Closed in the default model.
Transport of Docosanedioic Acid by Diffusion | Docosanedioicacid [endoplasmic reticulum] -> Docosanedioicacid [cytosol] | several | - | - | 10331655, 11478366 Closed in the default model.
Excretion of Docosanedioic Acid | Docosanedioicacid [cytosol] <-> Docosanedioicacid [extracellular] | several | - | - | 15716582
Fatty Acid Omega Oxidation (C22->W-Ohc22), Endoplasmatic Reticulum | behenic acid + NADPH + O2 -> H2O + NADP+ + W-Hydroxydocosanoicacid | endoplasmic reticulum | - | CYP4F2 and CYP4F3 | 15716582, 19783438
Transport of W-Hydroxydocosanoic Acid by Diffusion | W-Hydroxydocosanoicacid [endoplasmic reticulum] <-> W-Hydroxydocosanoicacid [cytosol] | several | - | - | 10331655, 11478366
Fatty Acid Omega Oxidation (W-Ohc22->C22Dc) | H2O + 2 NAD+ + W-Hydroxydocosanoicacid -> 2 H+ + 2 NADH + Docosanedioicacid | cytosol | - | ALDH3A2 and ADH5 | 15716582
Fatty Acid Beta Oxidation (C10:1->C8:0), Peroxisomal | (2E)-decenoyl-CoA + CoA + H2O + NAD+ -> acetyl-CoA + H+ + NADH + octanoyl-CoA | peroxisome | - | ACAA1 and EHHADH and HSD17B4 | 20558530
Fatty Acid Beta Xoidation (C12:1->C10), Peroxisomal | (2E)-dodecenoyl-CoA + CoA + H2O + NAD+ -> acetyl-CoA + decanoyl-CoA + H+ + NADH | peroxisome | - | ACAA1 and EHHADH and HSD17B4 | 10709653, 11296696, 11330072, 16766224
Fatty Acid Alpha Oxidation (2-Hydroxyphytanoyl Coenzyme A) (NADP), Peroxisomal | 2-hydroxyphytanoyl-CoA + H2O + NADP+ -> formyl-CoA + 2 H+ + NADPH + pristanic acid | peroxisome | - | ALDH3A2 and HACL1 | 11356164, 8144536
Fatty Acid Alpha Oxidation (2-Hydroxyphytanoyl Coenzyme A) (NAD), Peroxisomal | 2-hydroxyphytanoyl-CoA + H2O + NAD+ -> formyl-CoA + 2 H+ + NADH + pristanic acid | peroxisome | - | ALDH3A2 and HACL1 | 11591435 Closed in the default model.
Fatty Acid Omega Oxidation (C16->W-Ohc16), Endoplasmatic Reticulum | H+ + NADPH + O2 + palmitate -> H2O + NADP+ + 16-hydroxyhexadecanoic acid | endoplasmic reticulum | - | CYP4F2 and CYP4F3 | 4703570, 9827430, 15060085 Closed in the default model.
Transport of W-Hydroxypalmitic Acid by Diffusion | 16-hydroxyhexadecanoic acid [endoplasmic reticulum] -> 16-hydroxyhexadecanoic acid [cytosol] | several | - | - | 10331655, 11478366 Closed in the default model.
Fatty Acid Omega Oxidation (W-Ohc16->C16Dc) | 16-hydroxyhexadecanoic acid + H2O + 2 NAD+ -> 3 H+ + 2 NADH + Hexadecanediocacid | cytosol | - | ALDH3A2 and ADH5 | 15060085, 4062873
Transport of Hexadecanedioc Acid by Diffusion | Hexadecanediocacid [cytosol] <-> Hexadecanediocacid [endoplasmic reticulum] | several | - | - | 10331655, 11478366
Fatty Acid Activation (C16Dc), Endoplasmatic Reticulum | ATP + CoA + Hexadecanediocacid -> AMP + PPi + Hexadecanedioyl Coenzyme A | endoplasmic reticulum | - | ACSL5 | 15060085, 4062873
Transport of Hexadecanedioyl Coa | Hexadecanedioyl Coenzyme A [endoplasmic reticulum] <-> Hexadecanedioyl Coenzyme A [cytosol] | several | - | DBI | 20511713, 11859412, 16908521, 8001684
Transport of Hexadecanedioyl Coa | Hexadecanedioyl Coenzyme A [endoplasmic reticulum] -> Hexadecanedioyl Coenzyme A [peroxisome] | several | - | DBI | 20511713, 11859412, 16908521, 8001684
Fatty Acid Beta Oxidation (C16Dc->C14Dc), Peroxisomal | CoA + H2O + NAD+ + O2 + Hexadecanedioyl Coenzyme A -> acetyl-CoA + H+ + H2O2 + NADH + Tetradecanedioyl Coenzyme A | peroxisome | - | ACAA1 and EHHADH and HSD17B4 and ACOX1 | 15060085, 9827430
Fatty Acid Beta Oxidation (C14Dc->C12Dc), Peroxisomal | CoA + H2O + NAD+ + O2 + Tetradecanedioyl Coenzyme A -> acetyl-CoA + H+ + H2O2 + NADH + Dodecanedioyl Coenzyme A | peroxisome | - | ACAA1 and EHHADH and HSD17B4 and ACOX1 | 15060085, 9827430, 12651823
Thioesterification of Dodecanedioyl Coenzyme A for Release into Cytosol | H2O + Dodecanedioyl Coenzyme A -> CoA + H+ + Dodecanedioic Acid | peroxisome | - | ACOT8 | 15007068, 18538142, 16141203
Transport of Dodecanedioic Acid by Diffusion | Dodecanedioic Acid [peroxisome] <-> Dodecanedioic Acid [cytosol] | several | - | - | 20086080, 16829065, 19801636, 10446294
Activation of Dodecanedioic Acid | ATP + CoA + Dodecanedioic Acid -> AMP + PPi + Dodecanedioyl Coenzyme A | cytosol | - | - | 16103133 Closed in the default model.
Fatty Acid Beta Oxidation (C12Dc->C10Dc), Peroxisomal | CoA + H2O + NAD+ + O2 + Dodecanedioyl Coenzyme A -> acetyl-CoA + H+ + H2O2 + NADH + Sebacoyl Coenzyme A | peroxisome | - | ACAA1 and EHHADH and HSD17B4 and ACOX1 | 15060085, 9827430, 20543534
Fatty Acid Beta Oxidation (C10Dc->C8Dc) | CoA + H2O + NAD+ + O2 + Sebacoyl Coenzyme A -> acetyl-CoA + H+ + H2O2 + NADH + Suberyl Coenzyme A | peroxisome | - | ACAA1 and EHHADH and HSD17B4 and ACOX1 | 15060085, 9827430
Fatty Acid Beta Oxidation (C8Dc->C6Dc), Peroxisomal | CoA + H2O + NAD+ + O2 + Suberyl Coenzyme A -> acetyl-CoA + H+ + H2O2 + NADH + Adipoyl Coenzyme A | peroxisome | - | ACAA1 and EHHADH and HSD17B4 and ACOX1 | 15060085, 9827430
Production of Adipoyl Carnitine | L-carnitine + Adipoyl Coenzyme A <-> CoA + Adipoyl Carnitine | peroxisome | - | CROT | 15060085, 18264800, 20560540
Thioesterification of Adipoyl Coenzyme A for Release into Cytosol | H2O + Adipoyl Coenzyme A -> CoA + H+ + Adipic Acid | peroxisome | - | ACOT8 | 15007068, 18538142, 16141203
Transport into Cytosol (Diffusion) | Adipic Acid [peroxisome] <-> Adipic Acid [cytosol] | several | - | - | 20086080, 16829065, 19801636, 10446294
Activation of Adipic Acid for Formation of Adipoyl Carnitine | ATP + CoA + Adipic Acid -> AMP + PPi + Adipoyl Coenzyme A | cytosol | - | - | 16103133 Closed in the default model.
Fatty Acid Beta Oxidation (C6Dc->C4Dc), Peroxisomal | CoA + H2O + NAD+ + O2 + Adipoyl Coenzyme A -> acetyl-CoA + H+ + H2O2 + NADH + succinyl-CoA | peroxisome | - | ACAA1 and EHHADH and HSD17B4 and ACOX1 | 15060085, 9827430
Production of Succinyl Carnitine | L-carnitine + succinyl-CoA -> CoA + Succinyl Carnitine | peroxisome | - | CROT | 15060085, 18264800, 20560540 Closed in the default model.
Transport of Succinyl Carnitine into Cytosol | Succinyl Carnitine [peroxisome] -> Succinyl Carnitine [cytosol] | several | - | SLC25A20 | 18264800 Closed in the default model.
Thioesterification of Succinyl Coenzyme A for Release into Cytosol | H2O + succinyl-CoA -> CoA + H+ + succinate | peroxisome | - | ACOT8 or ACOT4 | 15007068, 18538142, 16141203
Formation of 3-Hydroxy-Adipoyl Coa | H2O + O2 + Adipoyl Coenzyme A -> H2O2 + 3-Hydroxy-Adipoyl Coenzyme A | peroxisome | 1.3.3.6, 4.2.1.17 | (EHHADH and ACOX1) or (ECH1 and ACOX1) | 2739576 Closed in the default model.
Formation of 3-Hydroxy-Adipate | H2O + 3-Hydroxy-Adipoyl Coenzyme A -> CoA + H+ + 3-Hydroxy-Adipate | peroxisome | - | - | 2739576 Closed in the default model.
Thioesterification of Suberyl Coenzyme A for Release into Cytosol | H2O + Suberyl Coenzyme A -> CoA + H+ + Suberic Acid | peroxisome | - | ACOT8 | 15007068, 18538142, 16141203
Transport of Suberic Acid into Cytosol (Diffusion) | Suberic Acid [peroxisome] <-> Suberic Acid [cytosol] | several | - | - | 20086080, 16829065, 19801636, 10446294
Activation of Suberic Acid for Formation of Suberyl Carnitine | ATP + CoA + Suberic Acid -> AMP + PPi + Suberyl Coenzyme A | cytosol | - | - | 16103133 Closed in the default model.
Production of Suberyl Carnitine | L-carnitine + Suberyl Coenzyme A <-> CoA + Suberyl Carnitine | peroxisome | - | CROT | 15060085, 18264800, 20560540
Formation of 3-Hydoxy-Suberyl Coa | H2O + O2 + Suberyl Coenzyme A -> H2O2 + 3-Hydoxy-Suberyl Coenzyme A | peroxisome | 1.3.3.6, 4.2.1.17 | (EHHADH and ACOX1) or (ECH1 and ACOX1) | - Closed in the default model.
Formation of 3-Hydoxy-Suberic Acid | H2O + 3-Hydoxy-Suberyl Coenzyme A -> CoA + H+ + 3-Hydoxy-Suberic Acid | peroxisome | - | - | - Closed in the default model.
Production of Sebacoyl Carnitine | L-carnitine + Sebacoyl Coenzyme A <-> CoA + Sebacoyl Carnitine | peroxisome | - | CROT | 15060085, 18264800, 20560540
Thioesterification of Sebacoylcoa for Release into Cytosol | H2O + Sebacoyl Coenzyme A -> CoA + H+ + Sebacicacid | peroxisome | - | ACOT8 | 15007068, 18538142, 16141203
Formation of 3-Hydroxy-Sebacoyl Coa | H2O + O2 + Sebacoyl Coenzyme A -> H2O2 + 3-Hydroxy-Sebacoyl Coenzyme A | peroxisome | 1.3.3.6, 4.2.1.17 | (EHHADH and ACOX1) or (ECH1 and ACOX1) | 8295400, 14708889, 1444166 Closed in the default model.
Formation of 3-Hydroxy-Sebacic Acid | H2O + 3-Hydroxy-Sebacoyl Coenzyme A -> CoA + H+ + 3-Hydroxy-Sebacic Acid | peroxisome | - | - | 8295400, 14708889, 1444166 Closed in the default model.
Production of Dodecanedioyl Carnitine | L-carnitine + Dodecanedioyl Coenzyme A <-> CoA + Dodecanedioyl Carnitine | peroxisome | - | CROT | 15060085, 18264800, 20560540
Fatty Acid Beta Oxidation (C17->C15), Mitochondrial | CoA + FAD + H2O + heptadecanoyl-CoA + NAD+ -> acetyl-CoA + FADH2 + H+ + NADH + pentadecanoyl-CoA | mitochondria | - | ACADVL and HADHA and HADHB | 18391478
Beta Oxidation of Long Chain Fatty Acid (Odd Chain) | 6 CoA + 6 FAD + 6 H2O + 6 NAD+ + pentadecanoyl-CoA -> 6 acetyl-CoA + 6 FADH2 + 6 H+ + 6 NADH + propanoyl-CoA | mitochondria | 1.3.99.3 | ACADM or ACADS | 2565344
Fatty Acid Beta Oxidation (C15->C13), Mitochondrial | CoA + FAD + H2O + NAD+ + pentadecanoyl-CoA -> acetyl-CoA + FADH2 + H+ + NADH + Tridecanoyl Coenzyme A | mitochondria | - | ACADVL and HADHA and HADHB | 18391478
Fatty Acid Beta Oxidation (C13->C11), Mitochondrial | CoA + FAD + H2O + NAD+ + Tridecanoyl Coenzyme A -> acetyl-CoA + FADH2 + H+ + NADH + Undecanoyl Coenzyme A | mitochondria | - | ACADVL and HADHA and HADHB | 18391478
Fatty Acid Beta Oxidation (C11->C9), Mitochondrial | CoA + FAD + H2O + NAD+ + Undecanoyl Coenzyme A -> acetyl-CoA + FADH2 + H+ + NADH + Nonanoyl Coenzyme A | mitochondria | - | ACADM and ECHS1 and HADH and ACAA2 | 18391478
Fatty Acid Beta Oxidation (C9->C7), Mitochondrial | CoA + FAD + H2O + NAD+ + Nonanoyl Coenzyme A -> acetyl-CoA + FADH2 + H+ + NADH + Heptanoyl Coenzyme A | mitochondria | - | ACADM and ECHS1 and HADH and ACAA2 | 18391478
Fatty Acid Beta Oxidation (C7->C5), Mitochondrial | CoA + FAD + H2O + NAD+ + Heptanoyl Coenzyme A -> acetyl-CoA + FADH2 + H+ + NADH + Pentanoyl Coenzyme A | mitochondria | - | ACADM and ECHS1 and HADH and ACAA2 | 18391478
Fatty Acid Beta Oxidation (C5->C3), Mitochondrial | CoA + FAD + H2O + NAD+ + Pentanoyl Coenzyme A -> acetyl-CoA + FADH2 + H+ + NADH + propanoyl-CoA | mitochondria | - | ACADS and ECHS1 and HADH and ACAA2 | 10200137
Fatty Acid Beta Oxidation (C18:2->C16:2), Mitochondrial | CoA + FAD + H2O + linoleoyl-CoA + NAD+ -> acetyl-CoA + FADH2 + H+ + NADH + 7,10-Hexadecadienoyl Coenzyme A | mitochondria | - | ACADVL and HADHA and HADHB | -
Fatty Acid Beta Oxidation (C16:2->C14:2), Mitochondrial | CoA + FAD + H2O + NAD+ + 7,10-Hexadecadienoyl Coenzyme A -> acetyl-CoA + FADH2 + H+ + NADH + 5,8-Tetradecadienoyl Coenzyme A | mitochondria | - | ACADVL and HADHA and HADHB | 20195903, 20490924, 17143551
Fatty Acid Beta Oxidation (C18:2->C18:2Oh), Mitochondrial | FAD + H2O + linoleoyl-CoA -> FADH2 + 3-Hydroxyoctadecadienoyl Coenzyme A | mitochondria | - | ACADVL and HADHA | 9510849
Transport of 3-Hydroxyoctadecadienoyl Coenzyme A from Mitochondria into Cytosol | 3-Hydroxyoctadecadienoyl Coenzyme A [mitochondria] <-> 3-Hydroxyoctadecadienoyl Coenzyme A [cytosol] | several | - | DBI | 20511713, 11859412, 16908521, 8001684
Fatty Acid Beta Oxidation (C22:5->C22:6), Mitochondrial | (4Z,7Z,10Z,13Z,16Z)-docosapentaenoyl-CoA + FAD -> FADH2 + 2,4,7,10,13,16-Docosahexenoyl Coenzyme A | mitochondria | - | ACADVL | 17374501
Fatty Acid Beta Oxidation (C22:6->C22:5), Mitochondrial | H+ + NADPH + 2,4,7,10,13,16-Docosahexenoyl Coenzyme A -> NADP+ + 3,7,10,13,16-Docosapentenoyl Coenzyme A | mitochondria | - | DECR1 | 7818482
Isomerization (C22:5), Mitochondrial | 3,7,10,13,16-Docosapentenoyl Coenzyme A -> 2,7,10,13,16-Docosapentenoyl Coenzyme A | mitochondria | - | ECI1 | 15351645
Fatty Acid Beta Oxidation (C22:5->C20:4), Mitochondrial | CoA + H2O + NAD+ + 2,7,10,13,16-Docosapentenoyl Coenzyme A -> acetyl-CoA + H+ + NADH + 5,8,11,14-Eicosatetraenoyl Coenzyme A | mitochondria | - | HADHA and HADHB | 20195903, 20490924, 17143551
Fatty Acid Beta Oxidation (C20:4->C18:4), Mitochondrial | CoA + FAD + H2O + NAD+ + 5,8,11,14-Eicosatetraenoyl Coenzyme A -> acetyl-CoA + FADH2 + H+ + NADH + 3,6,9,12-Octadecatetraenoyl Coenzyme A | mitochondria | - | ACADVL and HADHA and HADHB | 20195903, 20490924, 17143551
Isomerization of (C18:4), Mitochondrial | 3,6,9,12-Octadecatetraenoyl Coenzyme A -> 2,6,9,12-Octadecatetraenoyl Coenzyme A | mitochondria | - | ECI1 | 15351645
Fatty Acid Beta Oxidation (C18:4->C16:3), Mitochondrial | CoA + H2O + NAD+ + 2,6,9,12-Octadecatetraenoyl Coenzyme A -> acetyl-CoA + H+ + NADH + 4,7,10-Hexadecatrienoyl Coenzyme A | mitochondria | - | HADHA and HADHB | 20195903, 20490924, 17143551
Fatty Acid Beta Oxidation (C22:6->C22:7), Mitochondrial | (4Z,7Z,10Z,13Z,16Z,19Z)-docosahexaenoyl-CoA + FAD -> FADH2 + 2,4,7,10,13,16,19-Docosaheptenoyl Coenzyme A | mitochondria | - | ACADVL | 17374501
Fatty Acid Beta Oxidation (C22:7->C22:6), Mitochondrial | H+ + NADPH + 2,4,7,10,13,16,19-Docosaheptenoyl Coenzyme A -> NADP+ + 3,7,10,13,16,19-Docosahexenoyl Coenzyme A | mitochondria | - | DECR1 | 7818482
Isomerization (C22:6), Mitochondrial | 3,7,10,13,16,19-Docosahexenoyl Coenzyme A -> 2,7,10,13,16,19-Docosahexenoyl Coenzyme A | mitochondria | - | ECI1 | 15351645
Fatty Acid Beta Oxidation (C22:6->C20:5), Mitochondrial | CoA + H2O + NAD+ + 2,7,10,13,16,19-Docosahexenoyl Coenzyme A -> acetyl-CoA + H+ + NADH + 5,8,11,14,17-Eicosapentenoyl Coenzyme A | mitochondria | - | ACADVL and HADHA and HADHB | 20195903, 20490924, 17143551
Fatty Acid Beta Oxidation (C20:5->C18:5), Mitochondrial | CoA + FAD + H2O + NAD+ + 5,8,11,14,17-Eicosapentenoyl Coenzyme A -> acetyl-CoA + FADH2 + H+ + NADH + 3,6,9,12,15-Octadecapentenoyl Coenzyme A | mitochondria | - | ACADVL and HADHA and HADHB | 20195903, 20490924, 17143551
Isomerization (C18:5), Mitochondrial | 3,6,9,12,15-Octadecapentenoyl Coenzyme A -> 2,6,9,12,15-Octadecapentenoyl Coenzyme A | mitochondria | - | ECI1 | 15351645
Fatty Acid Beta Oxidation (C18:5->C16:4), Mitochondrial | CoA + H2O + NAD+ + 2,6,9,12,15-Octadecapentenoyl Coenzyme A -> acetyl-CoA + H+ + NADH + 4,7,10,13-Hexadecatetraenoyl Coenzyme A | mitochondria | - | ACADVL and HADHA and HADHB | 20195903, 20490924, 17143551
Hydrolysis of 5, 8, 11, 14, 17-Eicosapentenoylcoa to 5, 8, 11, 14, 17-Eicosapentenoic Acid | H2O + 5,8,11,14,17-Eicosapentenoyl Coenzyme A -> CoA + H+ + 5,8,11,14,17-Eicosapentenoic Acid | mitochondria | 3.1.2.2 | ACOT7 or ACOT8 or ACOT13 or ACOT2 | 11755680
Fatty Acid Beta Oxidation (C24:1->C22:1), Peroxisomal | (15Z)-tetracosenoyl-CoA + CoA + H2O + NAD+ + O2 -> acetyl-CoA + H+ + H2O2 + NADH + 13-Docosenoyl Coenzyme A | peroxisome | - | ACAA1 and EHHADH and HSD17B4 and ACOX1 | 20626744
Fatty Acid Beta Oxidation (C22:1->C20:1), Peroxisomal | CoA + H2O + NAD+ + O2 + 13-Docosenoyl Coenzyme A -> acetyl-CoA + H+ + H2O2 + NADH + 11-Eicosenoyl Coenzyme A | peroxisome | - | ACAA1 and EHHADH and HSD17B4 and ACOX1 | 20626744
Fatty Acid Beta Xoidation (C20:1->C18:1), Peroxisomal | CoA + H2O + NAD+ + O2 + 11-Eicosenoyl Coenzyme A -> acetyl-CoA + H+ + H2O2 + NADH + 9-Octadecenoyl Coenzyme A | peroxisome | - | ACAA1 and EHHADH and HSD17B4 and ACOX1 | 20626744, 3821403
Fatty Acid Beta Xoidation (C18:1->C16:1), Peroxisomal | CoA + H2O + NAD+ + O2 + 9-Octadecenoyl Coenzyme A -> acetyl-CoA + H+ + H2O2 + NADH + 7-Hexadecenoyl Coenzyme A | peroxisome | - | ACAA1 and EHHADH and HSD17B4 and ACOX1 | 10709653, 11296696, 11330072, 16766224, 3821403
Fatty Acid Beta Xoidation (C16:1->C14:1), Peroxisomal | CoA + H2O + NAD+ + O2 + 7-Hexadecenoyl Coenzyme A -> acetyl-CoA + H+ + H2O2 + NADH + 5-Tetradecenoyl Coenzyme A | peroxisome | - | ACAA1 and EHHADH and HSD17B4 and ACOX1 | 10709653, 11296696, 11330072, 16766224
Fatty Acid Beta Xoidation (C14:1->C12:1), Peroxisomal | CoA + H2O + NAD+ + O2 + 5-Tetradecenoyl Coenzyme A -> (3Z)-dodecenoyl-CoA + acetyl-CoA + H+ + H2O2 + NADH | peroxisome | - | ACAA1 and EHHADH and HSD17B4 and ACOX1 | 10709653, 11296696, 11330072, 16766224
Fatty Acid Beta Oxidation (C5->C5Oh), Mitochondrial | 3-methylcrotonyl-CoA + H2O -> 3-Hydroxyisovaleryl Coenzyme A | mitochondria | - | - | 8582058
Transport of 3-Hydroxyisovalerylcoa from Mitochondria into the Cytosol | 3-Hydroxyisovaleryl Coenzyme A [mitochondria] <-> 3-Hydroxyisovaleryl Coenzyme A [cytosol] | several | - | DBI | 20511713, 11859412, 16908521, 8001684
Fatty Acid Beta Oxidation Trans (C18:2->C16:2), Mitochondrial | (6Z,9Z)-octadecadienoyl-CoA + CoA + FAD + H2O + NAD+ -> acetyl-CoA + FADH2 + H+ + NADH + Trans7,10-Hexadecadienoyl Coenzyme A | mitochondria | - | ACADVL and HADHA and HADHB | 20195903, 20490924, 17143551
Fatty Acid Beta Oxidation (C16:2->C16:2Oh), Mitochondrial | FAD + H2O + Trans7,10-Hexadecadienoyl Coenzyme A -> FADH2 + 3-Hydroxy Trans7,10-Hexadecadienoyl Coenzyme A | mitochondria | - | ACADVL and HADHA | 21281499
Transport of 3-Hydroxy Trans7, 10-Hexadecadienoylcoa from Mitochondria into Cytosol | 3-Hydroxy Trans7,10-Hexadecadienoyl Coenzyme A [mitochondria] <-> 3-Hydroxy Trans7,10-Hexadecadienoyl Coenzyme A [cytosol] | several | - | DBI | 20511713, 11859412, 16908521, 8001684
Fatty Acid Beta Oxidation Trans (C16:2->C14:2), Mitochondrial | CoA + FAD + H2O + NAD+ + Trans7,10-Hexadecadienoyl Coenzyme A -> acetyl-CoA + FADH2 + H+ + NADH + Trans5,8Tetradecadienoyl Coenzyme A | mitochondria | - | ACADVL and HADHA and HADHB | 20195903, 20490924, 17143551
Fatty Acid Beta Oxidation (C14:2->C14:2Oh), Mitochondrial | FAD + H2O + Trans5,8Tetradecadienoyl Coenzyme A -> FADH2 + 3-Hydroxy Trans5,8Tetradecadienoyl Coenzyme A | mitochondria | - | ACADVL and HADHA | 21281499
Transport of 3-Hydroxytetradeca Dienoyl Coenzyme A from Mitochondria into Cytosol | 3-Hydroxy Trans5,8Tetradecadienoyl Coenzyme A [mitochondria] <-> 3-Hydroxy Trans5,8Tetradecadienoyl Coenzyme A [cytosol] | several | - | DBI | 20511713, 11859412, 16908521, 8001684
Fatty Acid Beta Oxidation Trans (C14:2->C12:2), Mitochondrial | CoA + FAD + H2O + NAD+ + Trans5,8Tetradecadienoyl Coenzyme A -> acetyl-CoA + FADH2 + H+ + NADH + Trans3,6Dodecadienoyl Coenzyme A | mitochondria | - | ACADVL and HADHA and HADHB | 20195903, 20490924, 17143551
Isomerization Trans (C12:2), Mitochondrial | Trans3,6Dodecadienoyl Coenzyme A -> Trans2,6Dodecadienoyl Coenzyme A | mitochondria | - | ECI1 | 15351645
Fatty Acid Beta Oxidation Trans (C12:2->C10:1), Mitochondrial | CoA + H2O + NAD+ + Trans2,6Dodecadienoyl Coenzyme A -> acetyl-CoA + H+ + NADH + Trans4Decenoyl Coenzyme A | mitochondria | - | ECHS1 and HADH and ACAA2 | 20195903, 20490924, 17143551
Fatty Acid Beta Oxidation Trans (C10:1->C10:2), Mitochondrial | FAD + Trans4Decenoyl Coenzyme A -> FADH2 + Cis2Trans4Decadienoyl Coenzyme A | mitochondria | - | ACADM | 15337167
Fatty Acid Beta Oxidation Trans (C10:2->C10:1), Mitochondrial | H+ + NADPH + Cis2Trans4Decadienoyl Coenzyme A -> NADP+ + trans-3-decenoyl-CoA | mitochondria | - | DECR1 | 7818482
Hydrolysis of Trans7, 10-Hexadecadienoylcoa to 7Z, 10Z-Hexadecadienoic Acid | H2O + Trans7,10-Hexadecadienoyl Coenzyme A -> CoA + H+ + 7Z,10Z-Hexadecadienoic Acid | mitochondria | 3.1.2.2 | ACOT7 or ACOT8 or ACOT13 or ACOT2 | 11755680
Transport of Glutaryl Coenzyme A from Mitochondria into Cytosol | glutaryl-CoA [mitochondria] <-> glutaryl-CoA [cytosol] | several | - | DBI | 20511713, 11859412, 16908521, 8001684
Transport of Isovaleryl Coenzyme A from Mitochondria into Cytosol | isovaleryl-CoA [mitochondria] -> isovaleryl-CoA [cytosol] | several | - | DBI | 20511713, 11859412, 16908521, 8001684
Uptake of Vaccenic Acid | ATP [cytosol] + cis-vaccenic acid [extracellular] + CoA [cytosol] -> AMP [cytosol] + PPi [cytosol] + 11-Octadecenoyl Coenzyme A [cytosol] | several | - | SLC27A5 or SLC27A6 or SLC27A1 or SLC27A2 or SLC27A3 or SLC27A4 | 16868315, 17901542, 16357361, 17495600 Closed in the default model.
Transport of 3-Hydroxy-Octadecenoyl Carnitine into Extra Cellular Space | 3-Hydroxy-Octadecenoyl Carnitine [cytosol] -> 3-Hydroxy-Octadecenoyl Carnitine [extracellular] | several | - | - | 19720082 Closed in the default model.
Activation of Succinate | ATP + CoA + succinate -> AMP + PPi + succinyl-CoA | cytosol | - | - | 16103133
Transport of Myristoyl Carnitine into Extra Cellular Space | tetradecenoylcarnitine(5) [cytosol] -> tetradecenoylcarnitine(5) [extracellular] | several | - | - | 19720082 Closed in the default model.
Transport of Tetradecenoyl Carnitine into Extra Cellular Space | Tetradecenoyl Carnitine [cytosol] -> Tetradecenoyl Carnitine [extracellular] | several | - | - | 19720082 Closed in the default model.
Acylcoa Hydrolase, Cis, Cis-11, 14-Eicosadienoyl Coenzyme A | (11Z,14Z)-eicosadienoyl-CoA + H2O -> CoA + H+ + Cis,Cis-11,14-Eicosadienoic Acid | cytosol | 3.1.2.2 | - | -
Acylcoa Hydrolase, Cytosolic | H2O + hexanoyl-CoA -> CoA + H+ + Hexanoate (N-C6:0) | cytosol | 3.1.2.2 | - | - Closed in the default model.
Hydrolysis of Tetradecadienoyl Coenzyme A to Cis-5, 8-Tetradecadienoic Acid | H2O + Tetradecadienoyl Coenzyme A -> CoA + H+ + Cia-5,8, Tetradecadienoic Acid | cytosol | 3.1.2.2 | - | - Closed in the default model.
Hydrolysis of Fatty Acyl Coenzyme A (14:1) | H2O + Tetradecenoyl Coenzyme A (N-C14:1) -> (9E)-tetradecenoic acid + CoA + H+ | cytosol | - | ACOT1 | -
Formation of Hexanoic Acid | H2O + hexanoyl-CoA -> CoA + H+ + hexanoic acid | cytosol | - | - | 8371066 Closed in the default model.
Formation of 5-Hydroxy-Hexanoate | H+ + hexanoic acid + NADPH + O2 -> H2O + NADP+ + 5-Hydroxyhexanoic Acid | cytosol | - | - | 8371066 Closed in the default model.
Formation of 7-Hydroxy-Octanoate | H+ + NADPH + O2 + octanoic acid -> H2O + NADP+ + 7-Hydroxy-Octanoate | cytosol | - | - | 8799296, 2094705 Closed in the default model.
Formation of Ethylmalonyl Coa | butyryl-CoA + CO2 -> H+ + Ethylmalonyl Coenzyme A | cytosol | - | - | 500826, 8283379, 22133302, 8725270 Closed in the default model.
Formation of Ethylmalonic Acid | H2O + Ethylmalonyl Coenzyme A -> CoA + H+ + Ethylmalonic Acid | cytosol | - | - | 500826, 8283379, 22133302, 8725270 Closed in the default model.
Formation of Methyl-Succinyl Coa | Ethylmalonyl Coenzyme A -> Methyl-Succinyl Coenzyme A | cytosol | 1.1.1.27 | - | 8799296, 2094705 Closed in the default model.
Formation of Methyl-Succinate | H2O + Methyl-Succinyl Coenzyme A -> CoA + H+ + Methyl-Succinate | cytosol | - | - | 8799296, 2094705 Closed in the default model.
Dehydrogenation of Heptadecanoyl Coa | FAD + heptadecanoyl-CoA -> FADH2 + Trans-Delta-2-Heptadecanoyl Coenzyme A | mitochondria | 1.3.8.8 | ACADL | -
Hydrolysis of Heptadecenoyl Coa | H2O + Trans-Delta-2-Heptadecanoyl Coenzyme A -> CoA + H+ + Trans-Delta-2-Heptadecanoic Acid | mitochondria | 3.1.2.2 | ACOT7 or ACOT8 or ACOT13 or ACOT2 | 11755680
Hydrolysis of Trans, Cis, Cis-2, 11, 14-Eicosatrienoyl Coenzyme A to Trans, Cis, Cis-2, 11, 14-Eicosatrienoic Acid | H2O + trans,cis,cis-2,11,14-eicosatrienoyl-CoA -> CoA + H+ + Trans,Cis,Cis-2,11,14-Eicosatrienoic Acid | cytosol | 3.1.2.2 | ACOT7 or ACOT13 or ACOT11 or ACOT1 | 11755680 Closed in the default model.
Electron Transfer Flavoprotein | FADH2 + Electron Transfer Flavoprotein Oxidized -> FAD + Electron Transfer Flavoprotein Reduced | mitochondria | - | ETFB and ETFA | 3170610, 7601336
Electron Transfer Flavoprotein-Ubiquinone Oxidoreductase | ubiquinone + Electron Transfer Flavoprotein Reduced -> ubiquinol + Electron Transfer Flavoprotein Oxidized | mitochondria | 1.5.5.1 | ETFDH | 10444348, 12049629
Peroxisomal Acyl Coenzyme A Thioesterase | H2O + phytanoyl-CoA -> CoA + H+ + Phytanate | peroxisome | - | ACOT2 | 10944470
Fatty Acid Activation (C16Br), Peroxisomal | ATP + CoA + Phytanate -> AMP + phytanoyl-CoA + PPi | peroxisome | - | SLC27A2 | 11591435
Boundary reactions, extracellular, both ways: Cis,Cis-11,14-Eicosadienoic Acid.